P3_C3 (Mvgnu/glyclact): Methylglyoxal Metabolism
Organism: an organism or community that the file does not name
4 reactions and 6 genes.
The model file names no subsystems; reactions are grouped by the subsystem or pathway that their identifiers have in BiGG, VMH, KEGG or MetaCyc, so a group may be only a fragment of its pathway.

1. Methylglyoxal synthase (MGSA), EC 4.2.3.3
   Dihydroxyacetone phosphate → Methylglyoxal + Phosphate  (cytosol)
   Genes: none (spontaneous)

2. Aldose reductase (methylglyoxal) (ALR2), EC 1.1.1.-
   H+ + Methylglyoxal + NADPH → Acetol cytosol + NADP+  (cytosol)
   Genes: POJMIMBI_00903 or POJMIMBI_01101 or POJMIMBI_01223 or POJMIMBI_01730

3. L-Lactaldehyde:NADP+ 1-oxidoreductase (LALDO3), EC 1.1.1.283, 1.2.1.49
   H+ + Methylglyoxal + NADPH → L-Lactaldehyde + NADP+  (cytosol)
   Genes: POJMIMBI_02578

4. Lactoylglutathione lyase (LGTHL), EC 4.4.1.5
   Reduced glutathione + Methylglyoxal → (R)-S-Lactoylglutathione  (cytosol)
   Genes: POJMIMBI_00140